Pathway: Degradation of aromatic compounds - Ixodes scapularis (black-legged tick)
KEGG pathway isc01220
Organism: Ixodes scapularis (black-legged tick) (Eukaryotes > Animals > other Arthropods > Chelicerates)
Genes are placed on KEGG's reference pathway by orthology. The organism may not use every step.
Class: Pathway map

Microorganisms are known to be capable of degrading diverse chemical substances including man-made chemicals in the environment that are mostly aromatic compounds. This diagram illustrates combination patterns of reaction modules for biodegradation of aromatic compounds, consisting of three main types of ring dihydroxylation modules, followed by meta- or ortho-cleavage modules, together with an optional preprocessing module for converting methyl group to carboxyl group on the aromatic ring.

## Reactions
* epsilon-Caprolactone => 6-Hydroxyhexanoic acid. epsilon-Caprolactone + H2O <=> 6-Hydroxyhexanoic acid (R03751, EC 3.1.1.17). Catalysed by gluconolactonase: 120843841.
* 1-Hydroxymethylnaphthalene => 1-Naphthaldehyde. 1-Hydroxymethylnaphthalene + NAD+ <=> 1-Naphthaldehyde + NADH + H+ (R06917, EC 1.1.1.1). Catalysed by S-(hydroxymethyl)glutathione dehydrogenase / alcohol dehydrogenase: Fdh (8039413).
* (2-Naphthyl)methanol => 2-Naphthaldehyde. (2-Naphthyl)methanol + NAD+ <=> 2-Naphthaldehyde + NADH + H+ (R06927, EC 1.1.1.1). Catalysed by S-(hydroxymethyl)glutathione dehydrogenase / alcohol dehydrogenase: Fdh.
